A KEGG organism pathway
Organism: Paenibacillus sp. IHBB 10380 (Prokaryotes > Bacteria > Bacilli > Paenibacillus)
Genes are placed on KEGG's reference pathway by orthology. The organism may not use every step.

Reactions:
* di-trans,poly-cis-Undecaprenyl diphosphate => di-trans,poly-cis-Undecaprenyl phosphate. di-trans,poly-cis-Undecaprenyl diphosphate + H2O <=> di-trans,poly-cis-Undecaprenyl phosphate + Orthophosphate (R05627, EC 3.6.1.27). Catalysed by undecaprenyl-diphosphatase: UB51_24605, UB51_15325; undecaprenyl-diphosphatase: UB51_15910, UB51_13905, UB51_09520.
* UDP-N-acetyl-D-glucosamine + di-trans,poly-cis-Undecaprenyl phosphate => N-Acetyl-alpha-D-glucosaminyl-diphospho-ditrans,octacis-undecaprenol. UDP-N-acetyl-D-glucosamine + di-trans,poly-cis-Undecaprenyl phosphate <=> N-Acetyl-alpha-D-glucosaminyl-diphospho-ditrans,octacis-undecaprenol + UMP (R12859, EC 2.7.8.33). Catalysed by UDP-GlcNAc:undecaprenyl-phosphate/decaprenyl-phosphate GlcNAc-1-phosphate transferase: UB51_20220.
* N-Acetyl-alpha-D-glucosaminyl-diphospho-ditrans,octacis-undecaprenol + UDP-N-acetyl-D-mannosamine => N-Acetyl-beta-D-mannosaminyl-(1->4)-N-acetyl-alpha-D-glucosaminyl-diphospho-ditrans,octacis-undecaprenol. UDP-N-acetyl-D-mannosamine + N-Acetyl-alpha-D-glucosaminyl-diphospho-ditrans,octacis-undecaprenol <=> N-Acetyl-beta-D-mannosaminyl-(1->4)-N-acetyl-alpha-D-glucosaminyl-diphospho-ditrans,octacis-undecaprenol + UDP (R06129, EC 2.4.1.187). Catalysed by N-acetylglucosaminyldiphosphoundecaprenol N-acetyl-beta-D-mannosaminyltransferase: UB51_20225.
* UDP-D-glucose + 1,2-Diacyl-sn-glycerol => beta-Glc-DAG. UDP-D-glucose + 1,2-Diacyl-sn-glycerol <=> UDP + beta-Glc-DAG (R12898, EC 2.4.1.315). Catalysed by processive 1,2-diacylglycerol beta-glucosyltransferase: UB51_15915, UB51_17985.
* UDP-D-glucose + beta-Glc-DAG => Glc2-DAG. UDP-D-glucose + beta-Glc-DAG <=> UDP + Glc2-DAG (R12899, EC 2.4.1.315). Catalysed by processive 1,2-diacylglycerol beta-glucosyltransferase: UB51_15915, UB51_17985.
* Phosphatidylglycerol + Glc2-DAG => GroP-Glc2DAG. Phosphatidylglycerol + Glc2-DAG <=> 1,2-Diacyl-sn-glycerol + GroP-Glc2DAG (R12900, EC 2.7.8.20). Catalysed by lipoteichoic acid synthase: UB51_14445.
* Phosphatidylglycerol + GroP-Glc2DAG => Polyglycerolphosphate lipoteichoic acid. n Phosphatidylglycerol + GroP-Glc2DAG <=> n 1,2-Diacyl-sn-glycerol + Polyglycerolphosphate lipoteichoic acid (R12901). Catalysed by lipoteichoic acid synthase: UB51_14445.
* Phosphatidylglycerol + GroP-Gal-Glc-DAG => Polyglycerolphosphate lipoteichoic acid. n Phosphatidylglycerol + GroP-Gal-Glc-DAG <=> n 1,2-Diacyl-sn-glycerol + Polyglycerolphosphate lipoteichoic acid (R12813). Catalysed by lipoteichoic acid synthase: UB51_14445.

Other genes on the map:
* UB51_09515: transcriptional regulator [K01005; EC 2.7.8.-]
* UB51_03590: transcriptional regulator [K01005; EC 2.7.8.-]
* UB51_21935: transcriptional regulator [K01005; EC 2.7.8.-]
* UB51_17880: membrane protein [K01005; EC 2.7.8.-]
* UB51_25940: transcriptional regulator [K01005; EC 2.7.8.-]

Name of this pathway: Teichoic acid biosynthesis - Paenibacillus sp. IHBB 10380
KEGG pathway pih00552
Class: Metabolism > Glycan biosynthesis and metabolism

Teichoic acids (TAs) are a class of cell surface glycopolymers found in the cell wall of Gram-positive bacteria. They are anionic polymers consisting of glycerol phosphate (GroP) or ribitol phosphate (RboP) repeat units linked by phosphodiester bonds. There are two types of teichoic acids: wall teichoic acid (WTA), which is attached to peptidoglycan by a disaccharide linkage unit, and lipoteichoic acid (LTA), which is attached to the plasma membrane by the Glc-DAG anchor. The repat units of both WTA and LTA may further be modified by glycosyl residues and/or D-alanine esters, generating structural variations.
